# Naphthalene degradation - Pseudoalteromonas sp. SM9913
KEGG pathway psm00626
Organism: Pseudoalteromonas sp. SM9913 (Prokaryotes > Bacteria > other Gammaproteobacteria > Pseudoalteromonas)
Genes are placed on KEGG's reference pathway by orthology. The organism may not use every step.
Class: Metabolism > Xenobiotics biodegradation and metabolism

Reactions:
- 1-Hydroxymethylnaphthalene => 1-Naphthaldehyde. 1-Hydroxymethylnaphthalene + NAD+ <=> 1-Naphthaldehyde + NADH + H+ (R06917, EC 1.1.1.1). Catalysed by S-(hydroxymethyl)glutathione dehydrogenase / alcohol dehydrogenase: adhC (PSM_A1422); alcohol dehydrogenase, propanol-preferring: adhP (PSM_B0592).
- (2-Naphthyl)methanol => 2-Naphthaldehyde. (2-Naphthyl)methanol + NAD+ <=> 2-Naphthaldehyde + NADH + H+ (R06927, EC 1.1.1.1). Catalysed by S-(hydroxymethyl)glutathione dehydrogenase / alcohol dehydrogenase: adhC; alcohol dehydrogenase, propanol-preferring: adhP.
